One subsystem of AGORA2 Bacillus cereus HuA2 3, a genome-scale metabolic model of Bacillus cereus HuA2 3, version 2.01: 14 reactions and 26 genes.

1. Acetyl-CoA:acetoacetyl-CoA transferase, reversible, EC 2.8.3.8
   Acetoacetyl-CoA + Acetate ⇌ Acetoacetate + Acetyl-CoA  (cytosol)
   Genes: IG5_RS15525 and IG5_RS15520
   MetaNetX MNXR340

2. (R)-3-Hydroxybutanoate:NAD+ oxidoreductase, EC 1.1.1.30
   (R)-3-hydroxybutyrate + Nicotinamide adenine dinucleotide ⇌ Acetoacetate + proton + Nicotinamide adenine dinucleotide - reduced  (cytosol)
   Genes: IG5_RS24290 or WP_000258447.1
   MetaNetX MNXR943

3. acetoin dehydrogenase complex, EC 2.3.1.190
   (R)-Acetoin + Coenzyme A + Nicotinamide adenine dinucleotide ⇌ Acetaldehyde + Acetyl-CoA + proton + Nicotinamide adenine dinucleotide - reduced  (cytosol)
   Genes: IG5_RS17805 and IG5_RS17795 and IG5_RS17800 and IG5_RS17790
   MetaNetX MNXR9077

4. Acetyl-CoA:butyrate-CoA transferase, reversible, EC 2.8.3.8
   Acetate + Butanoyl-CoA ⇌ Acetyl-CoA + Butyrate  (cytosol)
   Genes: IG5_RS15525 and IG5_RS15520
   MetaNetX MNXR980

5. Butyrate kinase, reversible, EC 2.7.2.7
   ATP + Butyrate ⇌ ADP + Butanoyl phosphate  (cytosol)
   Genes: IG5_RS24950 or WP_000056190.1
   MetaNetX MNXR6040

6. acetolactate decarboxylase, EC 4.1.1.5
   (S)-2-Acetolactate + proton → (R)-Acetoin + Carbon dioxide  (cytosol)
   Genes: WP_000215029.1 or IG5_RS08875
   MetaNetX MNXR79588

7. R R butanediol dehydrogenase, EC 1.1.1.4
   R R 2 3 Butanediol + Nicotinamide adenine dinucleotide ⇌ (R)-Acetoin + proton + Nicotinamide adenine dinucleotide - reduced  (cytosol)
   Genes: IG5_RS05905
   MetaNetX MNXR79587

8. Glutaconyl-1-CoA carboxy-lyase
   Glutaconoyl-CoA ⇌ crotonoyl-CoA(4-) + Carbon dioxide  (cytosol)
   Genes: WP_002049877.1

9. acyl-CoA dehydrogenase (butanoyl-CoA), EC 1.3.8.1
   crotonoyl-CoA(4-) + proton + Nicotinamide adenine dinucleotide - reduced ⇌ Butanoyl-CoA + Nicotinamide adenine dinucleotide  (cytosol)
   Genes: IG5_RS00515 or IG5_RS02025 or IG5_RS15715 or IG5_RS19455 or IG5_RS02020
   MetaNetX MNXR410

10. acyl-CoA dehydrogenase (butanoyl-CoA)
   Butanoyl-CoA + Flavin adenine dinucleotide oxidized → crotonoyl-CoA(4-) + Flavin adenine dinucleotide reduced  (cytosol)
   Genes: IG5_RS16560

11. Hydroxymethylglutaryl-CoA lyase, EC 4.1.3.4
   Hydroxymethylglutaryl-CoA → Acetoacetate + Acetyl-CoA  (cytosol)
   Genes: IG5_RS16575 or WP_000775419.1
   MetaNetX MNXR2984

12. acetoacetyl-CoA reductase reversible
   Acetoacetyl-CoA + proton + Nicotinamide adenine dinucleotide phosphate - reduced → (S)-3-hydroxybutanoyl-CoA(4-) + Nicotinamide adenine dinucleotide phosphate  (cytosol)
   Genes: (WP_000538854.1 or IG5_RS19145 or IG5_RS02030) or (WP_000538854.1 or IG5_RS19145 or IG5_RS02030)

13. (S,S)-Butane-2,3-diol:NAD+ oxidoreductase, EC 1.1.1.76
   (S,S)-2,3-Butanediol + Nicotinamide adenine dinucleotide ⇌ (S)-Acetoin + proton + Nicotinamide adenine dinucleotide - reduced  (cytosol)
   Genes: IG5_RS05905
   MetaNetX MNXR7182

14. succinate-semialdehyde dehydrogenase (NAD), reversible, EC 1.2.1.16, 1.2.1.24
   Water + Nicotinamide adenine dinucleotide + Succinic semialdehyde ⇌ 2 proton + Nicotinamide adenine dinucleotide - reduced + Succinate  (cytosol)
   Genes: WP_016091209.1
   MetaNetX MNXR4909

Genes: IG5_RS15525, IG5_RS15520, WP_000215029.1, IG5_RS08875, IG5_RS00515, IG5_RS02025, IG5_RS15715, IG5_RS19455, IG5_RS02020, IG5_RS16560, IG5_RS17805, IG5_RS17795, IG5_RS17800, IG5_RS17790, IG5_RS24290, WP_000258447.1, IG5_RS05905, IG5_RS24950, WP_000056190.1, WP_002049877.1, IG5_RS16575, WP_000775419.1, WP_000538854.1, IG5_RS19145, IG5_RS02030, WP_016091209.1

Subsystem: Butanoate metabolism